One subsystem of Path2Models BMID000000141361, a genome-scale metabolic model of Escherichia fergusonii (strain ATCC 35469 / DSM 13698 / CDC 0568-73): 11 reactions and 4 genes.
The model assigns no subsystems; reactions are grouped by the KEGG pathway of their KEGG reaction, so a group may be only a fragment of its pathway. Arrows are two-way because the pipeline did not curate directions.

1. 4-carboxymethylenebut-2-en-4-olide lactonohydrolase, EC 3.1.1.45
   H2O + trans-dienelactone <-> H(+) + maleylacetate  (intracellular)
   Genes: EFER_2942 or EFER_3656

2. 4-Carboxymethylenebut-2-en-4-olide lactonohydrolase, EC 3.1.1.45
   H2O + 4-carboxylatomethylenebut-2-en-4-olide <-> H(+) + maleylacetate  (intracellular)
   Genes: EFER_2942 or EFER_3656

3. catechol:oxygen 1,2-oxidoreductase, EC 1.13.11.1
   2 H(+) + 2-chloro-cis,cis-muconate(2-) <-> 3-chlorocatechol + dioxygen  (intracellular)
   Genes: EFER_1481

4. catechol:oxygen 1,2-oxidoreductase, EC 1.13.11.1
   H(+) + 2,3,5-trichloro-cis,cis-muconate(2-) <-> dioxygen + 3,4,6-trichlorocatechol  (intracellular)
   Genes: EFER_1481

5. R04258, EC 1.13.11.1
   2 H(+) + 3-chloro-cis,cis-muconate(2-) <-> 4-chlorocatechol + dioxygen  (intracellular)
   Genes: EFER_1481

6. tetrachlorocatechol:oxygen 1,2-oxidoreductase, EC 1.13.11.1
   H(+) + tetrachloro-cis,cis-muconate(2-) <-> dioxygen + tetrachlorocatechol  (intracellular)
   Genes: EFER_1481

7. 4-carboxymethylenebut-2-en-4-olide lactonohydrolase, EC 3.1.1.45
   H2O + 2,5-dichloro-trans-dienelactone <-> H(+) + 2,5-dichloro-4-oxohex-2-enedioate(2-)  (intracellular)
   Genes: EFER_2942 or EFER_3656

8. R05511, EC 3.1.1.45
   H2O + cis-2-chloro-4-carboxylatomethylenebut-2-en-1,4-olide <-> H(+) + 2-chloromaleylacetate  (intracellular)
   Genes: EFER_2942 or EFER_3656

9. R05390, EC 5.5.1.1
   H(+) + 3-chloro-cis,cis-muconate(2-) <-> CO(2) + Cl(-) + protoanemonin  (intracellular)
   Genes: EFER_1479

10. Protoanemonin lactonohydrolase, EC 3.1.1.45
   H2O + protoanemonin <-> H(+) + cis-Acetylacrylate  (intracellular)
   Genes: EFER_2942 or EFER_3656

11. 2,3,5-trichlorodienelactone lactonohydrolase, EC 3.1.1.45
   H2O + 2,3,5-Trichlorodienelactone <-> H(+) + 2,3,5-trichloromaleylacetic acid  (intracellular)
   Genes: EFER_2942 or EFER_3656

Subsystem: Chlorocyclohexane and chlorobenzene degradation